One subsystem of iUL909 (iAMB-RWTH-Aachen/Opol-GSMM), a genome-scale metabolic model of an organism or community that the file does not name: 10 reactions and 7 genes.
The model file names no subsystems; reactions are grouped by the subsystem or pathway that their identifiers have in BiGG, VMH, KEGG or MetaCyc, so a group may be only a fragment of its pathway.

1. NAD nucleosidase  mitochondrial, EC 3.2.2.5
   H2O + NAD+ -> ADP-ribose + H+ + Nicotinamide  (mitochondrion)

2. Nicotinamidase  reversible  mitochondrial, EC 3.5.1.19
   H2O + Nicotinamide <-> Nicotinate + Ammonium  (mitochondrion)
   Genes: OGAPODRAFT_98306
   Note: PAS_chr3_0361

3. NAPRTase  mitochondrial, EC 6.3.4.21
   H+ + Nicotinate + 5-Phospho-alpha-D-ribose 1-diphosphate -> Nicotinate D-ribonucleotide + Diphosphate  (mitochondrion)
   Genes: OGAPODRAFT_95758
   Note: PAS_chr2-1_0221

4. NADP phosphatase, EC 3.1.3.-
   H2O + NADP -> NAD+ + Phosphate  (mitochondrion)

5. Purine nucleoside phosphorylase, EC 2.4.2.1
   Phosphate + N-Ribosylnicotinamide <-> H+ + Nicotinamide + alpha-D-Ribose 1-phosphate  (cytosol)

6. Nicotinate nucleotide diphosphorylase  carboxylating   mitochondrial, EC 2.4.2.19
   2 H+ + 5-Phospho-alpha-D-ribose 1-diphosphate + Quinolinate -> CO2 + Nicotinate D-ribonucleotide + Diphosphate  (mitochondrion)
   Genes: OGAPODRAFT_102519
   Note: PAS_chr3_0915

7. Purine nucleoside phosphorylase  Adenosine   mitochondrial, EC 2.4.2.1
   Adenosine + Phosphate <-> Adenine + alpha-D-Ribose 1-phosphate  (mitochondrion)
   Genes: OGAPODRAFT_76560
   Note: PAS_chr1-1_0132

8. Purine nucleoside phosphorylase  Guanosine   mitochondrial, EC 2.4.2.1
   Guanosine + Phosphate <-> Guanine + alpha-D-Ribose 1-phosphate  (mitochondrion)
   Genes: OGAPODRAFT_76560
   Note: PAS_chr1-1_0132

9. NAD synthase  nh3   nuclear, EC 6.3.5.1
   ATP + Deamino-NAD+ + Ammonium -> AMP + H+ + NAD+ + Diphosphate  (nucleus)
   Genes: OGAPODRAFT_82221
   Note: PAS_chr4_0233

10. NAD kinase  mitochondrial, EC 2.7.1.86, 2.7.1.23
   ATP + NAD+ -> ADP + H+ + NADP  (mitochondrion)
   Genes: OGAPODRAFT_86341 or OGAPODRAFT_45822
   Note: PAS_chr1-4_0124 or PAS_chr4_0912

Subsystem: NAD Biosynthesis